Path2Models BMID000000140962: Glycine, serine and threonine metabolism
Organism: Geobacter uraniireducens (strain Rf4)
31 reactions and 53 genes.
The model assigns no subsystems; reactions are grouped by the KEGG pathway of their KEGG reaction, so a group may be only a fragment of its pathway. Arrows are two-way because the pipeline did not curate directions.

reaction | equation | compartment | EC | gene rule | PMID
ATP:L-aspartate 4-phosphotransferase | ATP + L-aspartate(1-) <=> 4-phosphonato-L-aspartic acid(2-) + ADP | intracellular | 2.7.2.4 | Gura_2318 or MetaCyc_GI6A_2355_MONOMER | -
L-Aspartate-4-semialdehyde:NADP+ oxidoreductase (phosphorylating) | H(+) + 4-phosphonato-L-aspartic acid(2-) + NADPH <=> L-aspartate 4-semialdehyde + NADP(+) + phosphate | intracellular | 1.2.1.11 | Gura_1046 or Gura_1047 or MetaCyc_GI6A_1055_MONOMER or MetaCyc_GI6A_1056_MONOMER | -
L-Homoserine:NAD+ oxidoreductase | H(+) + NADH(2-) + L-aspartate 4-semialdehyde <=> L-homoserine zwitterion + NAD(+) | intracellular | 1.1.1.3 | Gura_2178 | -
L-homoserine:NADP+ oxidoreductase | H(+) + L-aspartate 4-semialdehyde + NADPH <=> L-homoserine zwitterion + NADP(+) | intracellular | 1.1.1.3 | Gura_2178 or MetaCyc_GI6A_2208_MONOMER | -
ATP:L-homoserine O-phosphotransferase | H(+) + O-phosphonato-L-homoserine(2-) + ADP <=> ATP + L-homoserine zwitterion | intracellular | 2.7.1.39 | MetaCyc_GI6A_3734_MONOMER | -
D-Glycerate:NADP+ 2-oxidoreductase | H(+) + 3-hydroxypyruvate + NADPH <=> D-glycerate + NADP(+) | intracellular | 1.1.1.79, 1.1.1.81, 1.1.1.92 | Gura_2789 | -
D-Glycerate:NAD+ 2-oxidoreductase | H(+) + NADH(2-) + 3-hydroxypyruvate <=> D-glycerate + NAD(+) | intracellular | 1.1.1.26, 1.1.1.29, 1.1.1.79, 1.1.1.81 | Gura_2789 | -
3-Phospho-D-glycerate:NAD+ 2-oxidoreductase | H(+) + NADH(2-) + 3-phospho-hydroxypyruvate <=> 3-phospho-D-glycerate + NAD(+) | intracellular | 1.1.1.95 | Gura_1737 or Gura_3860 or MetaCyc_GI6A_1758_MONOMER or MetaCyc_GI6A_3913_MONOMER | -
2-Phospho-D-glycerate 2,3-phosphomutase | 3-phospho-D-glycerate <=> 2-phospho-D-glycerate | intracellular | 5.4.2.1, 5.4.2.4 | Gura_1007 or Gura_2382 or Gura_4127 or MetaCyc_GI6A_1016_MONOMER or MetaCyc_GI6A_4240_MONOMER or MetaCyc_GI6A_2419_MONOMER or MetaCyc_GI6A_4182_MONOMER | -
dihydrolipoylprotein:NAD+ oxidoreductase | H(+) + NADH(2-) + lipoylprotein <=> dihydrolipoylprotein + NAD(+) | intracellular | 1.8.1.4 | Gura_1264 | -
S-aminomethyldihydrolipoylprotein:(6S)-tetrahydrofolate aminomethyltransferase (ammonia-forming) | NH4(+) + dihydrolipoylprotein + (6R)-5,10-methylenetetrahydrofolate <=> (6S)-5,6,7,8-tetrahydrofolate + S(8)-aminomethyldihydrolipoylprotein | intracellular | 2.1.2.10 | Gura_0339 or Gura_1881 | -
glycine:lipoylprotein oxidoreductase (decarboxylating and acceptor-aminomethylating) | CO(2) + S(8)-aminomethyldihydrolipoylprotein <=> glycine + lipoylprotein | intracellular | 1.4.4.2 | Gura_0336 or Gura_0337 | -
L-Allothreonine acetaldehyde-lyase | glycine + acetaldehyde <=> L-allothreonine zwitterion | intracellular | 4.1.2.48, 4.1.2.49, 4.1.2.5 | Gura_1870 | -
5,10-Methylenetetrahydrofolate:glycine hydroxymethyltransferase | (6R)-5,10-methylenetetrahydrofolate + H2O + glycine <=> L-serine + (6S)-5,6,7,8-tetrahydrofolate | intracellular | 2.1.2.1 | Gura_1881 or Gura_0339 or MetaCyc_GI6A_1902_MONOMER | -
L-serine ammonia-lyase | NH4(+) + pyruvate <=> L-serine | intracellular | 4.2.1.13, 4.3.1.15, 4.3.1.17, 4.3.1.19 | Gura_4035 | -
CDP-diacylglycerol:L-serine 3-phosphatidyltransferase | H(+) + CMP + 3-sn-phosphatidyl-L-serine <=> a CDP-diacylglycerol + L-serine | intracellular | 2.7.8.8 | Gura_3716 or MetaCyc_GI6A_3767_MONOMER | -
L-serine hydro-lyase [adding 1-C-(indol-3-yl)glycerol 3-phosphate; L-tryptophan and glyceraldehyde-3-phosphate-forming] | H2O + D-glyceraldehyde 3-phosphate + L-tryptophan zwitterion <=> L-serine + (1S,2R)-1-C-(indol-3-yl)glycerol 3-phosphate(2-) | intracellular | 4.2.1.20 | Gura_1735 or Gura_2532 or Gura_3280 or Gura_3288 or MetaCyc_GI6A_1756_MONOMER or MetaCyc_GI6A_2567_MONOMER or MetaCyc_GI6A_2570_MONOMER or MetaCyc_GI6A_3328_MONOMER or MetaCyc_GI6A_3336_MONOMER | -
L-Serine:glyoxylate aminotransferase | L-serine + glyoxylate <=> glycine + 3-hydroxypyruvate | intracellular | 2.6.1.45 | Gura_1881 | -
L-threonine acetaldehyde-lyase (glycine-forming) | glycine + acetaldehyde <=> L-threonine zwitterion | intracellular | 4.1.2.48, 4.1.2.5 | Gura_1870 or MetaCyc_GI6A_1891_MONOMER | -
L-threonine ammonia-lyase (2-oxobutanoate-forming) | NH4(+) + 2-oxobutanoate <=> L-threonine zwitterion | intracellular | 4.3.1.19 | Gura_4035 or MetaCyc_GI6A_4090_MONOMER | -
O-phospho-L-homoserine phosphate-lyase (adding water;L-threonine-forming) | O-phosphonato-L-homoserine(2-) + H2O <=> L-threonine zwitterion + phosphate | intracellular | 4.2.3.1, 4.2.99.2 | Gura_1892 or MetaCyc_GI6A_1913_MONOMER | -
L-threonine:NAD+ oxidoreductase | 2 H(+) + NADH(2-) + L-2-amino-3-oxobutanoate <=> L-threonine zwitterion + NAD(+) | intracellular | 1.1.1.103 | - | -
Acetyl-CoA:glycine C-acetyltransferase | H(+) + CoA + L-2-amino-3-oxobutanoate <=> acetyl-CoA(4-) + glycine | intracellular | 2.3.1.29, 2.3.1.37 | Gura_3246 | -
sarcosine:oxygen oxidoreductase (demethylating) | H2O + sarcosine + dioxygen <=> hydrogen peroxide + glycine + formaldehyde | intracellular | 1.5.3.1 | - | -
O-phospho-L-serine phosphohydrolase | H2O + O-phospho-L-serine <=> L-serine + phosphate | intracellular | 3.1.3.2, 3.1.3.26, 3.1.3.3, 3.1.3.8 | - | -
L-serine hydro-lyase (adding homocysteine; L-cystathionine-forming) | H2O + L-cystathionine dizwitterion <=> homocysteine zwitterion + L-serine | intracellular | 4.2.1.22 | MetaCyc_GI6A_831_MONOMER or MetaCyc_GI6A_3912_MONOMER or MetaCyc_GI6A_3960_MONOMER | -
Trimethylaminoacetate:L-homosysteine S-methyltransferase | homocysteine zwitterion + betaine <=> N,N-dimethylglycine zwitterion + L-methionine zwitterion | intracellular | 2.1.1.5 | Gura_0489 or Gura_0708 | -
3-Phosphoserine:2-oxoglutarate aminotransferase | 2-oxoglutarate + O-phospho-L-serine <=> 3-phospho-hydroxypyruvate + L-glutamate | intracellular | 2.6.1.52 | MetaCyc_GI6A_875_MONOMER | -
L-cystathionine cysteine-lyase (deaminating; 2-oxobutanoate-forming) | H2O + L-cystathionine dizwitterion <=> NH4(+) + 2-oxobutanoate + L-cysteine zwitterion | intracellular | 4.4.1.1 | MetaCyc_GI6A_3912_MONOMER | -
aminoacetone:oxygen oxidoreductase(deaminating) | NH4(+) + hydrogen peroxide + methylglyoxal <=> ammonioacetone + H2O + dioxygen | intracellular | 1.4.3.21, 1.4.3.4 | - | -
Creatine amidinohydrolase | H2O + creatine zwitterion <=> urea + sarcosine | intracellular | 3.5.3.3 | MetaCyc_GI6A_1419_MONOMER or MetaCyc_GI6A_1596_MONOMER | -

Genes: Gura_1007, Gura_2382, Gura_4127, MetaCyc_GI6A_1016_MONOMER, MetaCyc_GI6A_4240_MONOMER, MetaCyc_GI6A_2419_MONOMER, MetaCyc_GI6A_4182_MONOMER, Gura_1737, Gura_3860, MetaCyc_GI6A_1758_MONOMER, MetaCyc_GI6A_3913_MONOMER, Gura_2789, Gura_1870, Gura_2318, MetaCyc_GI6A_2355_MONOMER, Gura_1881, Gura_0339, MetaCyc_GI6A_1902_MONOMER, Gura_4035, MetaCyc_GI6A_4090_MONOMER, MetaCyc_GI6A_1891_MONOMER, Gura_1892, MetaCyc_GI6A_1913_MONOMER, Gura_3246, Gura_1046, Gura_1047, MetaCyc_GI6A_1055_MONOMER, MetaCyc_GI6A_1056_MONOMER, Gura_0336, Gura_0337, Gura_2178, MetaCyc_GI6A_2208_MONOMER, Gura_1264, Gura_3716, MetaCyc_GI6A_3767_MONOMER, Gura_1735, Gura_2532, Gura_3280, Gura_3288, MetaCyc_GI6A_1756_MONOMER, MetaCyc_GI6A_2567_MONOMER, MetaCyc_GI6A_2570_MONOMER, MetaCyc_GI6A_3328_MONOMER, MetaCyc_GI6A_3336_MONOMER, Gura_0489, Gura_0708, MetaCyc_GI6A_875_MONOMER, MetaCyc_GI6A_3912_MONOMER, MetaCyc_GI6A_1419_MONOMER, MetaCyc_GI6A_1596_MONOMER, MetaCyc_GI6A_831_MONOMER, MetaCyc_GI6A_3960_MONOMER, MetaCyc_GI6A_3734_MONOMER